A KEGG organism pathway
Organism: Sebaldella termitidis (Prokaryotes > Bacteria > Fusobacteriota > Sebaldella) (part 1 of 2)
Projected from a reference pathway through KEGG orthologs, so not all of it need apply to this organism.

## Reaction sequence 1
(1) Pyruvate <=> (S)-2-Acetolactate. (S)-2-Acetolactate + CO2 <=> 2 Pyruvate (R00226, EC 2.2.1.6). Catalysed by acetolactate synthase I/II/III large subunit: Sterm_0105, Sterm_0498; acetolactate synthase I/III small subunit: Sterm_0104, Sterm_0106, Sterm_0499.
(2) (S)-2-Acetolactate <=> 3-Hydroxy-3-methyl-2-oxobutanoic acid (R05071, EC 1.1.1.86). Catalysed by ketol-acid reductoisomerase: Sterm_0116.
(3) 3-Hydroxy-3-methyl-2-oxobutanoic acid <=> (R)-2,3-Dihydroxy-3-methylbutanoate. (R)-2,3-Dihydroxy-3-methylbutanoate + NADP+ <=> 3-Hydroxy-3-methyl-2-oxobutanoic acid + NADPH + H+ (R04440, EC 1.1.1.86). Catalysed by ketol-acid reductoisomerase: Sterm_0116.
Alternative to steps 2-3: (S)-2-Acetolactate => (R)-2,3-Dihydroxy-3-methylbutanoate. (R)-2,3-Dihydroxy-3-methylbutanoate + NADP+ <=> (S)-2-Acetolactate + NADPH + H+ (R04439, EC 1.1.1.86). Catalysed by ketol-acid reductoisomerase: Sterm_0116.
(4) (R)-2,3-Dihydroxy-3-methylbutanoate <=> 3-Methyl-2-oxobutanoic acid. (R)-2,3-Dihydroxy-3-methylbutanoate <=> 3-Methyl-2-oxobutanoic acid + H2O (R04441, EC 4.2.1.9). Catalysed by dihydroxy-acid dehydratase: Sterm_0102.
(5) 3-Methyl-2-oxobutanoic acid <=> L-Valine. L-Valine + 2-Oxoglutarate <=> 3-Methyl-2-oxobutanoic acid + L-Glutamate (R01214, EC 2.6.1.42). Catalysed by branched-chain amino acid aminotransferase: Sterm_0740.
(6) New starting compound: 2-Oxobutanoate <=> (S)-2-Aceto-2-hydroxybutanoate. Pyruvate + 2-Oxobutanoate <=> (S)-2-Aceto-2-hydroxybutanoate + CO2 (R08648, EC 2.2.1.6). Catalysed by acetolactate synthase I/II/III large subunit: Sterm_0105, Sterm_0498; acetolactate synthase I/III small subunit: Sterm_0104, Sterm_0106, Sterm_0499.
(7) (S)-2-Aceto-2-hydroxybutanoate <=> (R)-3-Hydroxy-3-methyl-2-oxopentanoate (R05069, EC 1.1.1.86). Catalysed by ketol-acid reductoisomerase: Sterm_0116.
(8) (R)-3-Hydroxy-3-methyl-2-oxopentanoate <=> (R)-2,3-Dihydroxy-3-methylpentanoate. (R)-2,3-Dihydroxy-3-methylpentanoate + NADP+ <=> (R)-3-Hydroxy-3-methyl-2-oxopentanoate + NADPH + H+ (R05068, EC 1.1.1.86). Catalysed by ketol-acid reductoisomerase: Sterm_0116.
(9) (R)-2,3-Dihydroxy-3-methylpentanoate <=> (S)-3-Methyl-2-oxopentanoic acid. (R)-2,3-Dihydroxy-3-methylpentanoate <=> (S)-3-Methyl-2-oxopentanoic acid + H2O (R05070, EC 4.2.1.9). Catalysed by dihydroxy-acid dehydratase: Sterm_0102.
(10) (S)-3-Methyl-2-oxopentanoic acid <=> L-Isoleucine. L-Isoleucine + 2-Oxoglutarate <=> (S)-3-Methyl-2-oxopentanoic acid + L-Glutamate (R02199, EC 2.6.1.42). Catalysed by branched-chain amino acid aminotransferase: Sterm_0740.

## Reaction sequence 2
(1) 5-Phospho-alpha-D-ribose 1-diphosphate <=> 1-(5-Phospho-D-ribosyl)-ATP. 1-(5-Phospho-D-ribosyl)-ATP + Diphosphate <=> ATP + 5-Phospho-alpha-D-ribose 1-diphosphate (R01071, EC 2.4.2.17). Catalysed by ATP phosphoribosyltransferase: Sterm_2174; ATP phosphoribosyltransferase regulatory subunit: Sterm_2173.
(2) 1-(5-Phospho-D-ribosyl)-ATP <=> Phosphoribosyl-AMP. 1-(5-Phospho-D-ribosyl)-ATP + H2O <=> Phosphoribosyl-AMP + Diphosphate (R04035, EC 3.6.1.31). Catalysed by phosphoribosyl-AMP cyclohydrolase / phosphoribosyl-ATP pyrophosphohydrolase: Sterm_2181.
(3) Phosphoribosyl-AMP <=> 5-(5-Phospho-D-ribosylaminoformimino)-1-(5-phosphoribosyl)-imidazole-4-carboxamide. Phosphoribosyl-AMP + H2O <=> 5-(5-Phospho-D-ribosylaminoformimino)-1-(5-phosphoribosyl)-imidazole-4-carboxamide (R04037, EC 3.5.4.19). Catalysed by phosphoribosyl-AMP cyclohydrolase / phosphoribosyl-ATP pyrophosphohydrolase: Sterm_2181.
(4) 5-(5-Phospho-D-ribosylaminoformimino)-1-(5-phosphoribosyl)-imidazole-4-carboxamide <=> N-(5'-Phospho-D-1'-ribulosylformimino)-5-amino-1-(5''-phospho-D-ribosyl)-4-imidazolecarboxamide (R04640, EC 5.3.1.16). Catalysed by phosphoribosylformimino-5-aminoimidazole carboxamide ribotide isomerase: Sterm_2179.
(5) N-(5'-Phospho-D-1'-ribulosylformimino)-5-amino-1-(5''-phospho-D-ribosyl)-4-imidazolecarboxamide <=> D-erythro-1-(Imidazol-4-yl)glycerol 3-phosphate. N-(5'-Phospho-D-1'-ribulosylformimino)-5-amino-1-(5''-phospho-D-ribosyl)-4-imidazolecarboxamide + L-Glutamine <=> D-erythro-1-(Imidazol-4-yl)glycerol 3-phosphate + 1-(5'-Phosphoribosyl)-5-amino-4-imidazolecarboxamide + L-Glutamate (R04558, EC 4.3.2.10). Catalysed by imidazole glycerol-phosphate synthase subunit HisF: Sterm_2180; imidazole glycerol-phosphate synthase subunit HisH: Sterm_2178.
(6) D-erythro-1-(Imidazol-4-yl)glycerol 3-phosphate <=> 3-(Imidazol-4-yl)-2-oxopropyl phosphate. D-erythro-1-(Imidazol-4-yl)glycerol 3-phosphate <=> 3-(Imidazol-4-yl)-2-oxopropyl phosphate + H2O (R03457, EC 4.2.1.19). Catalysed by imidazoleglycerol-phosphate dehydratase: Sterm_2177.
(7) 3-(Imidazol-4-yl)-2-oxopropyl phosphate <=> L-Histidinol phosphate. L-Histidinol phosphate + 2-Oxoglutarate <=> 3-(Imidazol-4-yl)-2-oxopropyl phosphate + L-Glutamate (R03243, EC 2.6.1.9). Catalysed by histidinol-phosphate aminotransferase: Sterm_2176.
(8) L-Histidinol phosphate <=> L-Histidinol. L-Histidinol phosphate + H2O <=> L-Histidinol + Orthophosphate (R03013, EC 3.1.3.15). Catalysed by histidinol-phosphatase (PHP family): Sterm_1709, Sterm_1853, Sterm_1969, Sterm_2182, Sterm_3778.
(9) L-Histidinol <=> L-Histidinal. L-Histidinol + NAD+ <=> L-Histidinal + NADH + H+ (R03012, EC 1.1.1.23). Catalysed by histidinol dehydrogenase: Sterm_2175.
(10) L-Histidinal <=> L-Histidine. L-Histidinal + H2O + NAD+ <=> L-Histidine + NADH + H+ (R01163, EC 1.1.1.23). Catalysed by histidinol dehydrogenase: Sterm_2175.

## Reaction sequence 3
(1) GTP <=> 2,5-Diamino-6-(5-phospho-D-ribosylamino)pyrimidin-4(3H)-one. GTP + 4 H2O <=> Formate + 2,5-Diamino-6-(5-phospho-D-ribosylamino)pyrimidin-4(3H)-one + 2 Orthophosphate (R00425, EC 3.5.4.25). Catalysed by 3,4-dihydroxy 2-butanone 4-phosphate synthase / GTP cyclohydrolase II: Sterm_2778.
(2) 2,5-Diamino-6-(5-phospho-D-ribosylamino)pyrimidin-4(3H)-one <=> 5-Amino-6-(5'-phosphoribosylamino)uracil. 2,5-Diamino-6-(5-phospho-D-ribosylamino)pyrimidin-4(3H)-one + H2O <=> 5-Amino-6-(5'-phosphoribosylamino)uracil + Ammonia (R03459, EC 3.5.4.26). Catalysed by diaminohydroxyphosphoribosylaminopyrimidine deaminase / 5-amino-6-(5-phosphoribosylamino)uracil reductase: Sterm_2780.
(3) 5-Amino-6-(5'-phosphoribosylamino)uracil <=> 5-Amino-6-(5'-phospho-D-ribitylamino)uracil. 5-Amino-6-(5'-phospho-D-ribitylamino)uracil + NADP+ <=> 5-Amino-6-(5'-phosphoribosylamino)uracil + NADPH + H+ (R03458, EC 1.1.1.193). Catalysed by diaminohydroxyphosphoribosylaminopyrimidine deaminase / 5-amino-6-(5-phosphoribosylamino)uracil reductase: Sterm_2780.
(4) 5-Amino-6-(5'-phospho-D-ribitylamino)uracil <=> 5-Amino-6-(1-D-ribitylamino)uracil. 5-Amino-6-(5'-phospho-D-ribitylamino)uracil + H2O <=> 5-Amino-6-(1-D-ribitylamino)uracil + Orthophosphate (R07280, EC 3.1.3.104). Catalysed by FMN hydrolase / 5-amino-6-(5-phospho-D-ribitylamino)uracil phosphatase: Sterm_0393.
(5) New starting compound: D-Ribulose 5-phosphate <=> L-3,4-Dihydroxybutan-2-one 4-phosphate. D-Ribulose 5-phosphate <=> L-3,4-Dihydroxybutan-2-one 4-phosphate + Formate (R07281, EC 4.1.99.12). Catalysed by 3,4-dihydroxy 2-butanone 4-phosphate synthase / GTP cyclohydrolase II: Sterm_2778.
(6) 5-Amino-6-(1-D-ribitylamino)uracil + L-3,4-Dihydroxybutan-2-one 4-phosphate <=> 6,7-Dimethyl-8-(D-ribityl)lumazine. 5-Amino-6-(1-D-ribitylamino)uracil + L-3,4-Dihydroxybutan-2-one 4-phosphate <=> 6,7-Dimethyl-8-(D-ribityl)lumazine + 2 H2O + Orthophosphate (R04457, EC 2.5.1.78). Catalysed by 6,7-dimethyl-8-ribityllumazine synthase: Sterm_2781.
(7) 6,7-Dimethyl-8-(D-ribityl)lumazine <=> Riboflavin. 2 6,7-Dimethyl-8-(D-ribityl)lumazine <=> Riboflavin + 5-Amino-6-(1-D-ribitylamino)uracil (R00066, EC 2.5.1.9). Catalysed by riboflavin synthase: Sterm_2779.
(8) Riboflavin <=> FMN. ATP + Riboflavin <=> ADP + FMN (R00549, EC 2.7.1.26). Catalysed by riboflavin kinase / FMN adenylyltransferase: Sterm_2189.
(9) FMN <=> FAD. ATP + FMN <=> Diphosphate + FAD (R00161, EC 2.7.7.2). Catalysed by riboflavin kinase / FMN adenylyltransferase: Sterm_2189.

## Reaction sequence 4
(1) Chorismate <=> Anthranilate. Chorismate + Ammonia <=> Anthranilate + Pyruvate + H2O (R00985, EC 4.1.3.27). Catalysed by anthranilate synthase component I: Sterm_3300; anthranilate synthase component II: Sterm_3301; anthranilate synthase/phosphoribosyltransferase: Sterm_3302. Alternatively: Chorismate + L-Glutamine <=> Anthranilate + Pyruvate + L-Glutamate (R00986, EC 4.1.3.27). Catalysed by anthranilate synthase component I: Sterm_3300; anthranilate synthase component II: Sterm_3301; anthranilate synthase/phosphoribosyltransferase: Sterm_3302.
(2) Anthranilate <=> N-(5-Phospho-D-ribosyl)anthranilate. N-(5-Phospho-D-ribosyl)anthranilate + Diphosphate <=> Anthranilate + 5-Phospho-alpha-D-ribose 1-diphosphate (R01073, EC 2.4.2.18). Catalysed by anthranilate synthase/phosphoribosyltransferase: Sterm_3302.
(3) N-(5-Phospho-D-ribosyl)anthranilate <=> 1-(2-Carboxyphenylamino)-1-deoxy-D-ribulose 5-phosphate (R03509, EC 5.3.1.24). Catalysed by phosphoribosylanthranilate isomerase: Sterm_3304.
(4) 1-(2-Carboxyphenylamino)-1-deoxy-D-ribulose 5-phosphate <=> Indoleglycerol phosphate. 1-(2-Carboxyphenylamino)-1-deoxy-D-ribulose 5-phosphate <=> Indoleglycerol phosphate + CO2 + H2O (R03508, EC 4.1.1.48). Catalysed by indole-3-glycerol phosphate synthase: Sterm_3303.
(5) Indoleglycerol phosphate <=> L-Tryptophan. L-Serine + Indoleglycerol phosphate <=> L-Tryptophan + D-Glyceraldehyde 3-phosphate + H2O (R02722, EC 4.2.1.20). Catalysed by tryptophan synthase alpha chain: Sterm_3306; tryptophan synthase beta chain: Sterm_3305.

## Reaction sequence 5
(1) L-Aspartate <=> 4-Phospho-L-aspartate. ATP + L-Aspartate <=> ADP + 4-Phospho-L-aspartate (R00480, EC 2.7.2.4). Catalysed by aspartate kinase: Sterm_2990, Sterm_3014.
(2) 4-Phospho-L-aspartate <=> L-Aspartate 4-semialdehyde. L-Aspartate 4-semialdehyde + Orthophosphate + NADP+ <=> 4-Phospho-L-aspartate + NADPH + H+ (R02291, EC 1.2.1.11). Catalysed by aspartate-semialdehyde dehydrogenase: Sterm_2986.
(3) L-Aspartate 4-semialdehyde <=> L-Homoserine. L-Homoserine + NAD+ <=> L-Aspartate 4-semialdehyde + NADH + H+ (R01773, EC 1.1.1.3). Catalysed by homoserine dehydrogenase: Sterm_3015. Alternatively: L-Homoserine + NADP+ <=> L-Aspartate 4-semialdehyde + NADPH + H+ (R01775, EC 1.1.1.3). Catalysed by homoserine dehydrogenase: Sterm_3015.
(4) L-Homoserine <=> O-Phospho-L-homoserine. ATP + L-Homoserine <=> ADP + O-Phospho-L-homoserine (R01771, EC 2.7.1.39). Catalysed by homoserine kinase: Sterm_2698.
(5) O-Phospho-L-homoserine <=> L-Threonine. O-Phospho-L-homoserine + H2O <=> L-Threonine + Orthophosphate (R01466, EC 4.2.3.1). Catalysed by threonine synthase: Sterm_2268.

## Reaction sequence 6
(1) 3-Methyl-2-oxobutanoic acid + Acetyl-CoA <=> alpha-Isopropylmalate. alpha-Isopropylmalate + CoA <=> Acetyl-CoA + 3-Methyl-2-oxobutanoic acid + H2O (R01213, EC 2.3.3.13). Catalysed by 2-isopropylmalate synthase: Sterm_0107, Sterm_0108.
(2) alpha-Isopropylmalate <=> (2R,3S)-3-Isopropylmalate. alpha-Isopropylmalate <=> 2-Isopropylmaleate + H2O (R03968, EC 4.2.1.33). Catalysed by 3-isopropylmalate/(R)-2-methylmalate dehydratase large subunit: Sterm_0110; 3-isopropylmalate/(R)-2-methylmalate dehydratase small subunit: Sterm_0113. Then: (2R,3S)-3-Isopropylmalate <=> 2-Isopropylmaleate + H2O (R04001, EC 4.2.1.33). Catalysed by 3-isopropylmalate/(R)-2-methylmalate dehydratase large subunit: Sterm_0110; 3-isopropylmalate/(R)-2-methylmalate dehydratase small subunit: Sterm_0113.
(3) (2R,3S)-3-Isopropylmalate => 4-Methyl-2-oxopentanoate. (2R,3S)-3-Isopropylmalate + NAD+ <=> (2S)-2-Isopropyl-3-oxosuccinate + NADH + H+ (R04426, EC 1.1.1.85). Catalysed by 3-isopropylmalate dehydrogenase: Sterm_0114. Then: 4-Methyl-2-oxopentanoate + CO2 <=> (2S)-2-Isopropyl-3-oxosuccinate (R01652). Non-enzymatic.

## Reaction sequence 7
(1) D-Glucose 1-phosphate <=> dTDP-glucose. dTTP + D-Glucose 1-phosphate <=> Diphosphate + dTDP-glucose (R02328, EC 2.7.7.24). Catalysed by glucose-1-phosphate thymidylyltransferase: Sterm_2411.
(2) dTDP-glucose <=> dTDP-4-oxo-6-deoxy-D-glucose. dTDP-glucose <=> dTDP-4-oxo-6-deoxy-D-glucose + H2O (R06513, EC 4.2.1.46). Catalysed by dTDP-glucose 4,6-dehydratase: Sterm_2401.
(3) dTDP-4-oxo-6-deoxy-D-glucose <=> dTDP-4-dehydro-beta-L-rhamnose (R06514, EC 5.1.3.13). Catalysed by dTDP-4-dehydrorhamnose 3,5-epimerase: Sterm_2403.
(4) dTDP-4-dehydro-beta-L-rhamnose <=> dTDP-L-rhamnose. dTDP-L-rhamnose + NADP+ <=> dTDP-4-dehydro-beta-L-rhamnose + NADPH + H+ (R02777, EC 1.1.1.133). Catalysed by dTDP-4-dehydrorhamnose reductase: Sterm_2402.

## Reaction sequence 8
(1) L-Serine <=> O-Acetyl-L-serine. L-Serine + Acetyl-CoA <=> O-Acetyl-L-serine + CoA (R00586, EC 2.3.1.30). Catalysed by serine O-acetyltransferase: Sterm_0169, Sterm_3394.
(2) O-Acetyl-L-serine + Hydrogen sulfide <=> L-Cysteine. O-Acetyl-L-serine + Hydrogen sulfide <=> L-Cysteine + Acetate (R00897, EC 2.5.1.47). Catalysed by cysteine synthase: Sterm_0170, Sterm_3063, Sterm_3280.

## Reaction sequence 9 (genes listed for only part of it)
(1) D-Glyceraldehyde 3-phosphate + Pyruvate <=> 1-Deoxy-D-xylulose 5-phosphate. Pyruvate + D-Glyceraldehyde 3-phosphate <=> 1-Deoxy-D-xylulose 5-phosphate + CO2 (R05636, EC 2.2.1.7). Catalysed by 1-deoxy-D-xylulose-5-phosphate synthase: Sterm_0182.
(2) 1-Deoxy-D-xylulose 5-phosphate <=> 2-C-Methyl-D-erythritol 4-phosphate. 2-C-Methyl-D-erythritol 4-phosphate + NADP+ <=> 1-Deoxy-D-xylulose 5-phosphate + NADPH + H+ (R05688, EC 1.1.1.267). Catalysed by 1-deoxy-D-xylulose-5-phosphate reductoisomerase: Sterm_0050.
(3) 2-C-Methyl-D-erythritol 4-phosphate <=> 4-(Cytidine 5'-diphospho)-2-C-methyl-D-erythritol. 2-C-Methyl-D-erythritol 4-phosphate + CTP <=> 4-(Cytidine 5'-diphospho)-2-C-methyl-D-erythritol + Diphosphate (R05633, EC 2.7.7.60). Catalysed by 2-C-methyl-D-erythritol 4-phosphate cytidylyltransferase: Sterm_3654.
(4) 4-(Cytidine 5'-diphospho)-2-C-methyl-D-erythritol <=> 2-Phospho-4-(cytidine 5'-diphospho)-2-C-methyl-D-erythritol. 4-(Cytidine 5'-diphospho)-2-C-methyl-D-erythritol + ATP <=> 2-Phospho-4-(cytidine 5'-diphospho)-2-C-methyl-D-erythritol + ADP (R05634, EC 2.7.1.148). Catalysed by 4-diphosphocytidyl-2-C-methyl-D-erythritol kinase: Sterm_0094.
(5) 2-Phospho-4-(cytidine 5'-diphospho)-2-C-methyl-D-erythritol <=> 2-C-Methyl-D-erythritol 2,4-cyclodiphosphate. 2-Phospho-4-(cytidine 5'-diphospho)-2-C-methyl-D-erythritol <=> 2-C-Methyl-D-erythritol 2,4-cyclodiphosphate + CMP (R05637, EC 4.6.1.12). Catalysed by 2-C-methyl-D-erythritol 2,4-cyclodiphosphate synthase: Sterm_0232.
(6) 2-C-Methyl-D-erythritol 2,4-cyclodiphosphate <=> 1-Hydroxy-2-methyl-2-butenyl 4-diphosphate. 2-C-Methyl-D-erythritol 2,4-cyclodiphosphate + 2 Reduced ferredoxin <=> 1-Hydroxy-2-methyl-2-butenyl 4-diphosphate + H2O + 2 Oxidized ferredoxin (R08689, EC 1.17.7.1). Catalysed by (E)-4-hydroxy-3-methylbut-2-enyl-diphosphate synthase: Sterm_0735. Alternatively: 1-Hydroxy-2-methyl-2-butenyl 4-diphosphate + H2O + Oxidized flavodoxin <=> 2-C-Methyl-D-erythritol 2,4-cyclodiphosphate + Reduced flavodoxin (R10859, EC 1.17.7.3). Catalysed by (E)-4-hydroxy-3-methylbut-2-enyl-diphosphate synthase: Sterm_0735.
(7) 1-Hydroxy-2-methyl-2-butenyl 4-diphosphate <=> Isopentenyl diphosphate. 1-Hydroxy-2-methyl-2-butenyl 4-diphosphate + 2 Reduced ferredoxin + 2 H+ <=> Isopentenyl diphosphate + 2 Oxidized ferredoxin + H2O (R05884, EC 1.17.7.4). Catalysed by 4-hydroxy-3-methylbut-2-en-1-yl diphosphate reductase: Sterm_4093.
(8) Isopentenyl diphosphate <=> Dimethylallyl diphosphate. Reaction R01123. No gene is listed for this step.

## Reaction sequence 10 (genes listed for only part of it)
(1) L-Aspartate <=> 4-Phospho-L-aspartate. Reaction R00480 (Sterm_2990, Sterm_3014), as in step 1 of reaction sequence 5.
(2) 4-Phospho-L-aspartate <=> L-Aspartate 4-semialdehyde. Reaction R02291 (Sterm_2986), as in step 2 of reaction sequence 5.
(3) L-Aspartate 4-semialdehyde <=> (2S,4S)-4-Hydroxy-2,3,4,5-tetrahydrodipicolinate. L-Aspartate 4-semialdehyde + Pyruvate <=> (2S,4S)-4-Hydroxy-2,3,4,5-tetrahydrodipicolinate + H2O (R10147, EC 4.3.3.7). Catalysed by 4-hydroxy-tetrahydrodipicolinate synthase: Sterm_2987.
(4) (2S,4S)-4-Hydroxy-2,3,4,5-tetrahydrodipicolinate <=> 2,3,4,5-Tetrahydrodipicolinate. 2,3,4,5-Tetrahydrodipicolinate + NAD+ + H2O <=> (2S,4S)-4-Hydroxy-2,3,4,5-tetrahydrodipicolinate + NADH + H+ (R04198, EC 1.17.1.8). Catalysed by 4-hydroxy-tetrahydrodipicolinate reductase: Sterm_2977. Alternatively: 2,3,4,5-Tetrahydrodipicolinate + NADP+ + H2O <=> (2S,4S)-4-Hydroxy-2,3,4,5-tetrahydrodipicolinate + NADPH + H+ (R04199, EC 1.17.1.8). Catalysed by 4-hydroxy-tetrahydrodipicolinate reductase: Sterm_2977.
(5) 2,3,4,5-Tetrahydrodipicolinate <=> LL-2,6-Diaminoheptanedioate. Reaction R07613. No gene is listed for this step.
(6) LL-2,6-Diaminoheptanedioate <=> meso-2,6-Diaminoheptanedioate (R02735, EC 5.1.1.7). Catalysed by diaminopimelate epimerase: Sterm_2989.
(7) meso-2,6-Diaminoheptanedioate <=> L-Lysine. meso-2,6-Diaminoheptanedioate <=> L-Lysine + CO2 (R00451, EC 4.1.1.20). Catalysed by diaminopimelate decarboxylase: Sterm_2991.

## Reaction sequence 11 (genes listed for only part of it)
(1) L-Glutamate <=> L-Glutamyl-tRNA(Glu). tRNA(Glu) + L-Glutamate + ATP <=> L-Glutamyl-tRNA(Glu) + Diphosphate + AMP (R05578, EC 6.1.1.17). Catalysed by glutamyl-tRNA synthetase: Sterm_3355.
(2) L-Glutamyl-tRNA(Glu) <=> (S)-4-Amino-5-oxopentanoate. L-Glutamyl-tRNA(Glu) + NADPH + H+ <=> (S)-4-Amino-5-oxopentanoate + tRNA(Glu) + NADP+ (R04109, EC 1.2.1.70). Catalysed by glutamyl-tRNA reductase: Sterm_1021.
(3) (S)-4-Amino-5-oxopentanoate <=> 5-Aminolevulinate. 5-Aminolevulinate <=> (S)-4-Amino-5-oxopentanoate (R02272, EC 5.4.3.8). Catalysed by glutamate-1-semialdehyde 2,1-aminomutase: Sterm_1024.
(4) 5-Aminolevulinate <=> Porphobilinogen. 2 5-Aminolevulinate <=> Porphobilinogen + 2 H2O (R00036, EC 4.2.1.24). Catalysed by porphobilinogen synthase: Sterm_1027.
(5) Porphobilinogen <=> Hydroxymethylbilane. 4 Porphobilinogen + H2O <=> Hydroxymethylbilane + 4 Ammonia (R00084, EC 2.5.1.61). Catalysed by hydroxymethylbilane synthase: Sterm_1022.
(6) Hydroxymethylbilane <=> Uroporphyrinogen III. Hydroxymethylbilane <=> Uroporphyrinogen III + H2O (R03165, EC 4.2.1.75). Catalysed by uroporphyrinogen III methyltransferase / synthase: Sterm_1023.
(7) Uroporphyrinogen III <=> Coproporphyrinogen III. Reaction R03197. No gene is listed for this step.
(8) Coproporphyrinogen III <=> Protoporphyrinogen IX. Coproporphyrinogen III + 2 S-Adenosyl-L-methionine <=> Protoporphyrinogen IX + 2 CO2 + 2 L-Methionine + 2 5'-Deoxyadenosine (R06895, EC 1.3.98.3). Catalysed by oxygen-independent coproporphyrinogen III oxidase: Sterm_1642.
(9) Protoporphyrinogen IX => Protoporphyrin. Reaction R03222 or R09489 or R12605. No gene is listed for this step.
(10) Protoporphyrin <=> Heme. Reaction R00310. No gene is listed for this step.

## Reaction sequence 12 (genes listed for only part of it)
(1) L-Glutamyl-tRNA(Glu) <=> (S)-4-Amino-5-oxopentanoate. Reaction R04109 (Sterm_1021), as in step 2 of reaction sequence 11.
(2) (S)-4-Amino-5-oxopentanoate <=> 5-Aminolevulinate. Reaction R02272 (Sterm_1024), as in step 3 of reaction sequence 11.
(3) 5-Aminolevulinate <=> Porphobilinogen. Reaction R00036 (Sterm_1027), as in step 4 of reaction sequence 11.
(4) Porphobilinogen <=> Hydroxymethylbilane. Reaction R00084 (Sterm_1022), as in step 5 of reaction sequence 11.
(5) Hydroxymethylbilane <=> Uroporphyrinogen III. Reaction R03165 (Sterm_1023), as in step 6 of reaction sequence 11.
(6) Uroporphyrinogen III <=> Precorrin 2. 2 S-Adenosyl-L-methionine + Uroporphyrinogen III <=> 2 S-Adenosyl-L-homocysteine + Precorrin 2 (R03194, EC 2.1.1.107). Catalysed by uroporphyrinogen III methyltransferase / synthase: Sterm_1023.
(7) Precorrin 2 <=> Sirohydrochlorin. Precorrin 2 + NAD+ <=> Sirohydrochlorin + NADH + H+ (R03947, EC 1.3.1.76). Catalysed by precorrin-2 dehydrogenase: Sterm_2300.
(8) Sirohydrochlorin <=> Siroheme. Reaction R02864. No gene is listed for this step.

## Reaction sequence 13 (genes listed for only part of it)
(1) Phosphoenolpyruvate + D-Erythrose 4-phosphate <=> 2-Dehydro-3-deoxy-D-arabino-heptonate 7-phosphate. Phosphoenolpyruvate + D-Erythrose 4-phosphate + H2O <=> 2-Dehydro-3-deoxy-D-arabino-heptonate 7-phosphate + Orthophosphate (R01826, EC 2.5.1.54). Catalysed by 3-deoxy-7-phosphoheptulonate synthase: Sterm_2427.
(2) 2-Dehydro-3-deoxy-D-arabino-heptonate 7-phosphate <=> 3-Dehydroquinate. 2-Dehydro-3-deoxy-D-arabino-heptonate 7-phosphate <=> 3-Dehydroquinate + Orthophosphate (R03083, EC 4.2.3.4). Catalysed by 3-dehydroquinate synthase: Sterm_2424.
(3) 3-Dehydroquinate <=> 3-Dehydroshikimate. 3-Dehydroquinate <=> 3-Dehydroshikimate + H2O (R03084, EC 4.2.1.10). Catalysed by 3-dehydroquinate dehydratase II: Sterm_2367.
(4) 3-Dehydroshikimate <=> Shikimate. Reaction R02413. No gene is listed for this step.
(5) Shikimate <=> Shikimate 3-phosphate. ATP + Shikimate <=> ADP + Shikimate 3-phosphate (R02412, EC 2.7.1.71). Catalysed by shikimate kinase: Sterm_2368.
(6) Shikimate 3-phosphate <=> 5-O-(1-Carboxyvinyl)-3-phosphoshikimate. Phosphoenolpyruvate + Shikimate 3-phosphate <=> Orthophosphate + 5-O-(1-Carboxyvinyl)-3-phosphoshikimate (R03460, EC 2.5.1.19). Catalysed by 3-phosphoshikimate 1-carboxyvinyltransferase: Sterm_2423.
(7) 5-O-(1-Carboxyvinyl)-3-phosphoshikimate <=> Chorismate. 5-O-(1-Carboxyvinyl)-3-phosphoshikimate <=> Chorismate + Orthophosphate (R01714, EC 4.2.3.5). Catalysed by chorismate synthase: Sterm_2420.

## Reaction sequence 14 (genes listed for only part of it)
(1) Ammonia <=> L-Glutamine. ATP + L-Glutamate + Ammonia <=> ADP + Orthophosphate + L-Glutamine (R00253, EC 6.3.1.2). Catalysed by glutamine synthetase: Sterm_2341.
(2) L-Glutamine <=> Carbamoyl phosphate. 2 ATP + L-Glutamine + HCO3- + H2O <=> 2 ADP + Orthophosphate + L-Glutamate + Carbamoyl phosphate (R00575, EC 6.3.5.5). Catalysed by carbamoyl-phosphate synthase large subunit: Sterm_2669; carbamoyl-phosphate synthase small subunit: Sterm_2670.
(3) Carbamoyl phosphate <=> L-Citrulline. Carbamoyl phosphate + L-Ornithine <=> Orthophosphate + L-Citrulline (R01398, EC 2.1.3.3). Catalysed by ornithine carbamoyltransferase: Sterm_1908.
(4) L-Citrulline <=> N-(L-Arginino)succinate. ATP + L-Citrulline + L-Aspartate <=> AMP + Diphosphate + N-(L-Arginino)succinate (R01954, EC 6.3.4.5). Catalysed by argininosuccinate synthase: Sterm_2270.
(5) N-(L-Arginino)succinate <=> L-Arginine. N-(L-Arginino)succinate <=> Fumarate + L-Arginine (R01086, EC 4.3.2.1). Catalysed by argininosuccinate lyase: Sterm_2269.
(6) L-Arginine <=> CO2 + Ammonia. Reaction R13308. No gene is listed for this step.

## Reaction sequence 15
(1) Dimethylallyl diphosphate + Isopentenyl diphosphate <=> Geranyl diphosphate. Dimethylallyl diphosphate + Isopentenyl diphosphate <=> Diphosphate + Geranyl diphosphate (R01658, EC 2.5.1.1). Catalysed by geranylgeranyl diphosphate synthase, type II: Sterm_2439.
(2) Geranyl diphosphate + Isopentenyl diphosphate <=> trans,trans-Farnesyl diphosphate. Geranyl diphosphate + Isopentenyl diphosphate <=> Diphosphate + trans,trans-Farnesyl diphosphate (R02003, EC 2.5.1.10). Catalysed by geranylgeranyl diphosphate synthase, type II: Sterm_2439.
(3) trans,trans-Farnesyl diphosphate + Isopentenyl diphosphate <=> Geranylgeranyl diphosphate. trans,trans-Farnesyl diphosphate + Isopentenyl diphosphate <=> Diphosphate + Geranylgeranyl diphosphate (R02061, EC 2.5.1.29). Catalysed by geranylgeranyl diphosphate synthase, type II: Sterm_2439.

## Reaction sequence 16 (genes listed for only part of it)
(1) D-Glucose 1-phosphate <=> ADP-glucose. ATP + D-Glucose 1-phosphate <=> Diphosphate + ADP-glucose (R00948, EC 2.7.7.27). Catalysed by glucose-1-phosphate adenylyltransferase: Sterm_2144.
(2) ADP-glucose <=> Amylose. ADP-glucose + Amylose <=> ADP + Amylose (R02421, EC 2.4.1.21). Catalysed by starch synthase: Sterm_2145.
(3) Amylose <=> Starch (R02110, EC 2.4.1.18). Catalysed by 1,4-alpha-glucan branching enzyme: Sterm_0306.
(4) Starch <=> Maltodextrin. Reaction R11261. No gene is listed for this step.
(5) Maltodextrin <=> 1-alpha-D-[(1->4)-alpha-D-Glucosyl](n-1)-alpha-D-glucopyranoside. Reaction R01824. No gene is listed for this step.
(6) 1-alpha-D-[(1->4)-alpha-D-Glucosyl](n-1)-alpha-D-glucopyranoside <=> alpha,alpha-Trehalose. Reaction R11256. No gene is listed for this step.

## Further reactions
(S)-3-Hydroxy-3-methylglutaryl-CoA <=> (R)-Mevalonate. (R)-Mevalonate + CoA + 2 NADP+ <=> (S)-3-Hydroxy-3-methylglutaryl-CoA + 2 NADPH + 2 H+ (R02082, EC 1.1.1.34). Catalysed by hydroxymethylglutaryl-CoA reductase (NADPH): Sterm_1947.
2-Phosphoglycolate <=> Glycolate. 2-Phosphoglycolate + H2O <=> Glycolate + Orthophosphate (R01334, EC 3.1.3.18). Catalysed by phosphoglycolate phosphatase: Sterm_1646, Sterm_3061.
Glyoxylate + L-Glutamate <=> 2-Oxoglutarate + Glycine. Glycine + 2-Oxoglutarate <=> Glyoxylate + L-Glutamate (R00372, EC 2.6.1.-). Catalysed by 2-aminoadipate transaminase: Sterm_0115.
Glycine <=> L-Serine. 5,10-Methylenetetrahydrofolate + Glycine + H2O <=> Tetrahydrofolate + L-Serine (R00945, EC 2.1.2.1). Catalysed by glycine hydroxymethyltransferase: Sterm_2327.
Glycine <=> Ammonia. Glycine + Tetrahydrofolate + NAD+ <=> 5,10-Methylenetetrahydrofolate + Ammonia + CO2 + NADH + H+ (R01221, EC 1.4.1.27). Catalysed by dihydrolipoyl dehydrogenase: Sterm_0026, Sterm_3769.
D-Fructose 6-phosphate <=> D-Mannose 6-phosphate. D-Mannose 6-phosphate <=> D-Fructose 6-phosphate (R00772, EC 5.3.1.8). Catalysed by mannose-6-phosphate isomerase: Sterm_1806, Sterm_3117.
D-Mannose 1-phosphate <=> GDP-mannose. GTP + D-Mannose 1-phosphate <=> Diphosphate + GDP-mannose (R00885, EC 2.7.7.13). Catalysed by mannose-1-phosphate guanylyltransferase: Sterm_1805.
Anthraniloyl-CoA <=> 2-Methylquinolin-4-ol. Anthraniloyl-CoA + 2 Malonyl-CoA <=> 2-Methylquinolin-4-ol + 3 CO2 + 3 CoA (R12049, EC 2.3.1.-). Catalysed by acyl carrier protein: Sterm_2462.
Indoleglycerol phosphate <=> Indole. Indoleglycerol phosphate <=> Indole + D-Glyceraldehyde 3-phosphate (R02340, EC 4.2.1.20). Catalysed by tryptophan synthase alpha chain: Sterm_3306; tryptophan synthase beta chain: Sterm_3305.
L-Methionine <=> S-Adenosyl-L-methionine. Orthophosphate + Diphosphate + S-Adenosyl-L-methionine <=> ATP + L-Methionine + H2O (R00177, EC 2.5.1.6). Catalysed by S-adenosylmethionine synthetase: Sterm_1727.
Acetyl-CoA + Oxaloacetate <=> Citrate. Citrate + CoA <=> Acetyl-CoA + H2O + Oxaloacetate (R00351, EC 2.3.3.5). Catalysed by 2-methylcitrate synthase: Sterm_2155.
Chorismate <=> Prephenate (R01715, EC 5.4.99.5). Catalysed by chorismate mutase / prephenate dehydratase: Sterm_2375.

Name of this pathway: Biosynthesis of secondary metabolites - Sebaldella termitidis
KEGG pathway str01110
Class: Pathway map
